Organism: Aromatoleum aromaticum
Category: Metabolite Pathway / Metabolic
Propagated by homology from SMP0641373

## Description
Phospholipids are membrane components in E. coli. The major phospholipids of E. coli are phosphatidylethanolamine, phosphatidylglycerol, and cardiolipin. All phospholipids contain sn-glycerol-3-phosphate esterified with fatty acids at the sn-1 and sn-2 positions. The reaction starts from a glycerone phosphate (dihydroxyacetone phosphate) produced in glycolysis. The glycerone phosphate is transformed into an sn-glycerol 3-phosphate (glycerol 3 phosphate) by NADPH-driven glycerol-3-phosphate dehydrogenase. sn-Glycerol 3-phosphate is transformed to a 1-acyl-sn-glycerol 3-phosphate (lysophosphatidic acid). This can be achieved by an sn-glycerol-3-phosphate acyltransferase that interacts either with a long-chain acyl-CoA or with an acyl-[acp]. The 1-acyl-sn-glycerol 3-phosphate is transformed into a 1,2-diacyl-sn-glycerol 3-phosphate (phosphatidic acid) through a 1-acylglycerol-3-phosphate O-acyltransferase. This compound is then converted into a CPD-diacylglycerol through a CTP phosphatidate cytididyltransferase. CPD-diacylglycerol can be transformed either into an L-1-phosphatidylserine or an L-1-phosphatidylglycerol-phosphate through a phosphatidylserine synthase or a phosphatidylglycerophosphate synthase, respectively. The L-1-phosphatidylserine transforms into L-1-phosphatidylethanolamine through a phosphatidylserine decarboxylase. On the other hand, L-1-phosphatidylglycerol-phosphate gets transformed into an L-1-phosphatidyl-glycerol through a phosphatidylglycerophosphatase. These 2 products combine to produce a cardiolipin and an ethanolamine. The L-1 phosphatidyl-glycerol can also interact with cardiolipin synthase resulting in a glycerol and a cardiolipin.

Pathway: Cardiolipin Biosynthesis CL(12:0(3-OH)/15:0/12:0(3-OH)/15:0) (SMP0676417)